Sulfur metabolism in Morganella morganii
Subsystem of Morganella_morganii_subsp_morganii_KT (opencobra/cobratoolbox), a genome-scale metabolic model of Morganella morganii. It holds 3 reactions and 3 genes.

reaction | equation | compartment | EC | gene rule | PMID
TAUDO: Taurine dioxygenase | O2 + 2-Oxoglutarate + Taurine → H+ + CO2 + Sulfite + Succinate + Aminoacetaldehyde | cytosol | 1.14.11.17 | g.24411.CDS.1188 | -
THSFST: Thiosulfate Sulfurtransferase | thiosulfate(2-) + hydrogen cyanide ⇌ H+ + Sulfite + thiocyanate | cytosol | - | g.24411.CDS.2628 | -
TRDRr: Thioredoxin reductase (EC 1.8.1.9) | H+ + NADPH + Oxidized thioredoxin ⇌ NADP+ + Reduced thioredoxin | cytosol | - | g.24411.CDS.126 | -